# Cardiolipin Biosynthesis CL(8:0/a-21:0/22:0/i-22:0) (SMP0548118)

Organism: Bos taurus
Category: Metabolite Pathway / Metabolic
Propagated by homology from SMP0369277

## Reactions among these elements
1. Dihydroxyacetone phosphate + NADH => Glycerol 3-phosphate + NAD; catalysed by Glycerol-3-phosphate dehydrogenase [NAD(+)], cytoplasmic (GPD1)
2. Octanoyl-CoA + Glycerol 3-phosphate => Coenzyme A + LysoPA(8:0/0:0); catalysed by Glycerol-3-phosphate acyltransferase (GNPAT)
3. LysoPA(8:0/0:0) + Anteisoheneicosanoyl-CoA => Coenzyme A + PA(8:0/a-21:0); catalysed by 1-Acyl-sn-glycerol-3-phosphate acyltransferase epsilon

## Proteins
Glycerol-3-phosphate dehydrogenase [NAD(+)], cytoplasmic (GPD1, Q5EA88); Glycerol-3-phosphate dehydrogenase [NAD(+)], cytoplasmic (GPD1, Q2HJE6); Phosphatidate cytidylyltransferase 2 (CDS2, A0JNC1); CDP-diacylglycerol--glycerol-3-phosphate 3-phosphatidyltransferase, mitochondrial (PGS1, Q2KJ28); Glycerol-3-phosphate acyltransferase; 1-Acyl-sn-glycerol-3-phosphate acyltransferase epsilon; Phosphatidylglycerophosphatase and protein-tyrosine phosphatase 1; Cardiolipin synthase

## Genes in the diagram
GPAM, AGPAT4, PTPMT1, CRLS1

## Metabolites
Anteisoheneicosanoyl-CoA; Coenzyme A; Cytidine monophosphate; Cytidine triphosphate; Dihydroxyacetone phosphate; Glycerol 3-phosphate; Hydrogen Ion; LysoPA(8:0/0:0); NAD; NADH; Octanoyl-CoA; PA(8:0/a-21:0); PG(16:0/16:0); Phosphate; Pyrophosphate; Water

## Description
Cardiolipin (CL) is an important component of the inner mitochondrial membrane where it constitutes about 20% of the total lipid composition. It is essential for the optimal function of numerous enzymes that are involved in mitochondrial energy metabolism (Wikipedia). Cardiolipin biosynthesis occurs mainly in the mitochondria, but there also exists an alternative synthesis route for CDP-diacylglycerol that takes place in the endoplasmic reticulum. This second route may supplement this pathway. All membrane-localized enzymes are coloured dark green in the image. First, dihydroxyacetone phosphate (or glycerone phosphate) from glycolysis is used by the cytosolic enzyme glycerol-3-phosphate dehydrogenase [NAD(+)] to synthesize sn-glycerol 3-phosphate. Second, the mitochondrial outer membrane enzyme glycerol-3-phosphate acyltransferase esterifies an acyl-group to the sn-1 position of sn-glycerol 3-phosphate to form 1-acyl-sn-glycerol 3-phosphate (lysophosphatidic acid or LPA). Third, the enzyme 1-acyl-sn-glycerol-3-phosphate acyltransferase converts LPA into phosphatidic acid (PA or 1,2-diacyl-sn-glycerol 3-phosphate) by esterifying an acyl-group to the sn-2 position of the glycerol backbone. PA is then transferred to the inner mitochondrial membrane to continue cardiolipin synthesis. Fourth, magnesium-dependent phosphatidate cytidylyltransferase catalyzes the conversion of PA into CDP-diacylglycerol. Fifth, CDP-diacylglycerol--glycerol-3-phosphate 3-phosphatidyltransferase synthesizes phosphatidylglycerophosphate (PGP). Sixth, phosphatidylglycerophosphatase and protein-tyrosine phosphatase dephosphorylates PGP to form phosphatidylglycerol (PG). Last, cardiolipin synthase catalyzes the synthesis of cardiolipin by transferring a phosphatidyl group from a second CDP-diacylglycerol to PG. It requires a divalent metal cation cofactor.

## References
PMID 16305752, PMID 16276094, PMID 19393038